A KEGG organism pathway
Organism: Yersinia pestis A1122 (Prokaryotes > Bacteria > Enterobacteria > Yersinia)
Derived from the reference map by orthology, which does not show that the pathway is active here.

[Reaction sequence 1]
(1) L-Aspartate => Iminoaspartate. L-Aspartate + Oxygen <=> Iminoaspartate + Hydrogen peroxide (R00481, EC 1.4.3.16). Catalysed by L-aspartate oxidase: A1122_12500.
(2) Iminoaspartate => Quinolinate. Quinolinate + 2 H2O + Orthophosphate <=> Iminoaspartate + Glycerone phosphate (R04292, EC 2.5.1.72). Catalysed by quinolinate synthase: A1122_19500.
(3) Quinolinate => Nicotinate D-ribonucleotide. Nicotinate D-ribonucleotide + Diphosphate + CO2 <=> Quinolinate + 5-Phospho-alpha-D-ribose 1-diphosphate (R03348, EC 2.4.2.19). Catalysed by nicotinate-nucleotide pyrophosphorylase (carboxylating): A1122_08780.
(4) Nicotinate D-ribonucleotide <=> Deamino-NAD+. ATP + Nicotinate D-ribonucleotide <=> Diphosphate + Deamino-NAD+ (R03005, EC 2.7.7.1, 2.7.7.18). Catalysed by nicotinate-nucleotide adenylyltransferase: nadD (A1122_13065); HTH-type transcriptional regulator, transcriptional repressor of NAD biosynthesis genes: A1122_02860.
(5) Deamino-NAD+ => NAD+. ATP + Deamino-NAD+ + L-Glutamine + H2O <=> AMP + Diphosphate + NAD+ + L-Glutamate (R00257, EC 6.3.5.1). Catalysed by NAD+ synthase (glutamine-hydrolysing): A1122_11880.

[Further reactions]
* Succinate semialdehyde => Succinate. Succinate semialdehyde + NAD+ + H2O <=> Succinate + NADH + H+ (R00713, EC 1.2.1.16). Catalysed by succinate-semialdehyde dehydrogenase / glutarate-semialdehyde dehydrogenase: A1122_07865, A1122_20345.
* Succinate semialdehyde => Succinate. Succinate semialdehyde + NADP+ + H2O <=> Succinate + NADPH + H+ (R00714, EC 1.2.1.16, 1.2.1.79). Catalysed by succinate-semialdehyde dehydrogenase / glutarate-semialdehyde dehydrogenase: A1122_07865, A1122_20345.
* Nicotinate D-ribonucleotide <=> Nicotinate. Nicotinate D-ribonucleotide + Diphosphate + ADP + Orthophosphate <=> Nicotinate + 5-Phospho-alpha-D-ribose 1-diphosphate + ATP + H2O + H+ (R01724, EC 6.3.4.21). Catalysed by nicotinate phosphoribosyltransferase: A1122_19215.
* Nicotinate D-ribonucleotide => Nicotinate D-ribonucleoside. Nicotinate D-ribonucleotide + H2O <=> Nicotinate D-ribonucleoside + Orthophosphate (R03346, EC 3.1.3.5). Catalysed by 5'-nucleotidase: A1122_12975; 5'/3'-nucleotidase: surE (A1122_09140); 5'-nucleotidase / UDP-sugar diphosphatase: A1122_10500, A1122_10495.
* Nicotinate D-ribonucleoside <=> Nicotinate. Nicotinate D-ribonucleoside + Orthophosphate <=> Nicotinate + alpha-D-Ribose 1-phosphate + H+ (R02295, EC 2.4.2.1). Catalysed by purine-nucleoside phosphorylase: A1122_19740; purine-nucleoside phosphorylase: deoD (A1122_02880).
* Deamino-NAD+ => Nicotinate D-ribonucleotide. Deamino-NAD+ + H2O <=> AMP + Nicotinate D-ribonucleotide (R03004, EC 3.6.1.22, 3.6.1.9). Catalysed by NAD+ diphosphatase: nudC (A1122_07175); nucleoside triphosphate diphosphatase: mazG (A1122_09035).
* Nicotinamide => Nicotinate. Nicotinamide + H2O <=> Nicotinate + Ammonia (R01268, EC 3.5.1.19). Catalysed by nicotinamidase/pyrazinamidase: A1122_15355.
* NAD+ => Nicotinamide D-ribonucleotide. NAD+ + H2O <=> AMP + Nicotinamide D-ribonucleotide (R00103, EC 3.6.1.22, 3.6.1.9). Catalysed by NAD+ diphosphatase: nudC; nucleoside triphosphate diphosphatase: mazG.
* Nicotinamide D-ribonucleotide <=> NAD+. ATP + Nicotinamide D-ribonucleotide <=> Diphosphate + NAD+ (R00137, EC 2.7.7.1, 2.7.7.18). Catalysed by nicotinate-nucleotide adenylyltransferase: nadD; HTH-type transcriptional regulator, transcriptional repressor of NAD biosynthesis genes: A1122_02860.
* NAD+ => NADP+. ATP + NAD+ <=> ADP + NADP+ (R00104, EC 2.7.1.23). Catalysed by NAD+ kinase: ppnK (A1122_19385).
* NAD+ <=> NADP+. NADPH + NAD+ <=> NADP+ + NADH (R00112, EC 1.6.1.1). Catalysed by NAD(P) transhydrogenase: A1122_06240.
* NAD+ => Nicotinamide. NAD+ + Histone N6-acetyl-L-lysine + H2O <=> Nicotinamide + Histone-L-lysine + O-Acetyl-ADP-ribose + H+ (R10633, EC 2.3.1.286). Catalysed by NAD-dependent protein deacetylase/lipoamidase: A1122_17730.
* NAD+ => Nicotinamide. NAD+ + Protein N6-acetyl-L-lysine + H2O <=> Nicotinamide + Protein lysine + O-Acetyl-ADP-ribose + H+ (R10634, EC 2.3.1.286). Catalysed by NAD-dependent protein deacetylase/lipoamidase: A1122_17730.
* NAD+ <=> NADP+. NADPH + NAD+ + H+ <=> NADP+ + NADH + H+ (R13176, EC 7.1.1.1). Catalysed by proton-translocating NAD(P)+ transhydrogenase subunit alpha: pntA (A1122_14625); proton-translocating NAD(P)+ transhydrogenase subunit beta: pntB (A1122_14630).
* Nicotinamide D-ribonucleotide => Nicotinate D-ribonucleotide. Nicotinamide D-ribonucleotide + H2O <=> Nicotinate D-ribonucleotide + Ammonia (R02322, EC 3.5.1.42). Catalysed by nicotinamide-nucleotide amidase: A1122_09395.
* Nicotinamide D-ribonucleotide => Nicotinamide-beta-riboside. Nicotinamide D-ribonucleotide + H2O <=> Nicotinamide-beta-riboside + Orthophosphate (R02323, EC 3.1.3.5). Catalysed by 5'-nucleotidase: A1122_12975; 5'/3'-nucleotidase: surE; 5'-nucleotidase / UDP-sugar diphosphatase: A1122_10500, A1122_10495.
* Nicotinamide-beta-riboside <=> Nicotinamide. Nicotinamide-beta-riboside + Orthophosphate <=> Nicotinamide + alpha-D-Ribose 1-phosphate (R02294, EC 2.4.2.1). Catalysed by purine-nucleoside phosphorylase: A1122_19740; purine-nucleoside phosphorylase: deoD.
* Nicotinamide-beta-riboside => Nicotinamide D-ribonucleotide. ATP + Nicotinamide-beta-riboside <=> ADP + Nicotinamide D-ribonucleotide (R02324, EC 2.7.1.22). Catalysed by HTH-type transcriptional regulator, transcriptional repressor of NAD biosynthesis genes: A1122_02860.

This pathway is Nicotinate and nicotinamide metabolism - Yersinia pestis A1122.
KEGG pathway ypt00760
Class: Metabolism > Metabolism of cofactors and vitamins

[Modules complete in this genome]
* NAD biosynthesis, aspartate => quinolinate => NAD (M00115)
